guanosine ribonucleotides de novo biosynthesis in an organism or community that the file does not name
Subsystem of SRR22360824_bin.10 (ParkinsonLab/Chicken_microbiome), a genome-scale metabolic model of an organism or community that the file does not name. It holds 14 reactions and 2 genes.

1. ATP:2'-deoxy-5-hydroxymethylcytidine-5'-diphosphate phosphotransferase (rxn00107_c0), EC 2.7.4.6
   ATP + 2'-Deoxy-5-hydroxymethylcytidine-5'-diphosphate ⇌ ADP + 2'-Deoxy-5-hydroxymethylcytidine-5'-triphosphate  (cytosol)
   Genes: k141_207491_2352_2978
   KEGG R00139; MetaNetX MNXR106405

2. ATP:UDP phosphotransferase (rxn00117_c0), EC 2.7.4.6
   ATP + UDP ⇌ ADP + UTP  (cytosol)
   Genes: k141_207491_2352_2978
   KEGG R00156; MetaNetX MNXR101935

3. ATP:GDP phosphotransferase (rxn00237_c0), EC 2.7.4.6
   ATP + GDP ⇌ ADP + GTP  (cytosol)
   Genes: k141_207491_2352_2978
   KEGG R00330; MetaNetX MNXR96119

4. ATP:nucleoside-diphosphate phosphotransferase (rxn00238_c0), EC 2.7.4.6
   ATP + NDP ⇌ ADP + NTP  (cytosol)
   Genes: k141_207491_2352_2978
   KEGG R00331; MetaNetX MNXR106478

5. ATP:GMP phosphotransferase (rxn00239_c0), EC 2.7.4.8
   H+ + ATP + GMP ⇌ ADP + GDP  (cytosol)
   Genes: k141_123494_9671_10267
   KEGG R00332; MetaNetX MNXR100144

6. ATP:CDP phosphotransferase (rxn00409_c0), EC 2.7.4.6
   ATP + CDP ⇌ ADP + CTP  (cytosol)
   Genes: k141_207491_2352_2978
   KEGG R00570; MetaNetX MNXR101936

7. ATP:IDP phosphotransferase (rxn00515_c0), EC 2.7.4.6
   ATP + IDP ⇌ ADP + ITP  (cytosol)
   Genes: k141_207491_2352_2978
   KEGG R00722; MetaNetX MNXR101941

8. ATP:dADP phosphotransferase (rxn00839_c0), EC 2.7.4.6
   ATP + dADP ⇌ ADP + dATP  (cytosol)
   Genes: k141_207491_2352_2978
   KEGG R01137; MetaNetX MNXR101940

9. ATP:(d)GMP phosphotransferase (rxn01509_c0), EC 2.7.4.8
   H+ + ATP + dGMP ⇌ ADP + dGDP  (cytosol)
   Genes: k141_123494_9671_10267
   KEGG R02090; MetaNetX MNXR97320

10. ATP:dGDP phosphotransferase (rxn01353_c0), EC 2.7.4.6
   ATP + dGDP ⇌ ADP + dGTP  (cytosol)
   Genes: k141_207491_2352_2978
   KEGG R01857; MetaNetX MNXR96118

11. ATP:dTDP phosphotransferase (rxn01512_c0), EC 2.7.4.6
   ATP + dTDP ⇌ ADP + TTP  (cytosol)
   Genes: k141_207491_2352_2978
   KEGG R02093; MetaNetX MNXR101937

12. ATP:dCDP phosphotransferase (rxn01673_c0), EC 2.7.4.6
   ATP + dCDP ⇌ ADP + dCTP  (cytosol)
   Genes: k141_207491_2352_2978
   KEGG R02326; MetaNetX MNXR101939

13. ATP:dUDP phosphotransferase (rxn01678_c0), EC 2.7.4.6
   ATP + dUDP ⇌ ADP + dUTP  (cytosol)
   Genes: k141_207491_2352_2978
   KEGG R02331; MetaNetX MNXR101938

14. ATP:dIDP phosphotransferase (rxn02517_c0), EC 2.7.4.6
   ATP + dIDP ⇌ ADP + dITP  (cytosol)
   Genes: k141_207491_2352_2978
   KEGG R03530; MetaNetX MNXR101934

Genes: k141_207491_2352_2978, k141_123494_9671_10267